32021.6 (emmamglass/Bacterial_Pathogens_GENRE_Database): Nitrogen metabolism
Organism: Campylobacter jejuni subsp. doylei
8 reactions and 16 genes.
The model file names no subsystems; reactions are grouped by the subsystem or pathway that their identifiers have in BiGG, VMH, KEGG or MetaCyc, so a group may be only a fragment of its pathway.
Gene identifiers with a prefix, such as ctyk:CTK_C16040, appear to be sequence matches in KEGG and can belong to other species.

reaction | equation | compartment | EC | gene rule | PMID
reduced ferredoxin:dinitrogen oxidoreductase (ATP-hydrolysing) | 16 H2O + 16 ATP + N2 + 8 Reducedferredoxin ⇌ 16 ADP + 16 Phosphate + 2 NH3 + 6 H+ + 8 Oxidizedferredoxin + H2 | cytosol | 1.18.6.1 | ctyk:CTK_C16040 or mae:Maeo_0506 | -
Nitrile aminohydrolase | R-CN + 2 H2O ⇌ Carboxylic acid + NH3 | cytosol | 3.5.5.1, 3.5.5.2, 3.5.5.5 | cjd:JJD26997_0666 | -
ATP:carbamate phosphotransferase | Carbamate + ATP ⇌ ADP + Carbamoylphosphate | cytosol | 2.7.2.2 | cjd:JJD26997_1692 or cjd:JJD26997_1842 or haxi:HAALTHF_04080n | -
ammonia:ferricytochrome-c oxidoreductase | 2 H2O + NH3 + 6 Cytochrome c3+ ⇌ 7 H+ + Nitrite + 6 Cytochrome c2+ | cytosol | 1.7.2.2 | cjd:JJD26997_0340 or cjd:JJD26997_0341 | -
nitrite:acceptor oxidoreductase | A + H2O + Nitrite ⇌ AH2 + Nitrate | cytosol | 1.7.99.4 | cjj:CJJ81176_0801 or sun:SUN_0302 or hjt:DVR14_02210 | -
Nitrous-Oxide:Ferricytochrome-C Oxidoreductase | 2 NO + AH2 ⇌ Nitrous oxide + H2O + A | cytosol | 1.7.2.5 | siw:GH266_22465 or bwe:BcerKBAB4_0538 | -
ammonium-hydroxide:NADP+ oxidoreductase | 3 NADH + 4 H+ + Nitrite → NH4OH + H2O + 3 NAD | cytosol | 1.7.1.4 | aprs:BI364_15200 or splu:LK06_009210 | -
ethylnitronate:oxygen 2-oxidoreductase (nitrite-forming) | Ethylnitronate + O2 + H+ + FMNH2 ⇌ H2O + FMN + Acetaldehyde + Nitrite | cytosol | 1.13.12.16 | cjd:JJD26997_0455 | -